De Novo Triacylglycerol Biosynthesis TG(20:0/22:4(7Z,10Z,13Z,16Z)/20:5(5Z,8Z,11Z,14Z,17Z)) (SMP0019314, PW020189)

Organism: Homo sapiens
Category: Metabolic

Description
A triglyceride (TG, triacylglycerol, TAG, or triacylglyceride) is an ester derived from glycerol and three fatty acids. Triglycerides are the main constituents of body fat in humans and other animals, as well as vegetable fat. They are also present in the blood to enable the bidirectional transference of adipose fat and blood glucose from the liver, and are a major component of human skin oils. (Wikipedia) De novo biosynthesis of triglycerides is also known as the phosphatidic acid pathway, and it is mainly associated with the liver and adipose tissue. All membrane-localized enzymes are coloured dark green in the image. First, dihydroxyacetone phosphate (or glycerone phosphate) from glycolysis is used by the cytosolic enzyme glycerol-3-phosphate dehydrogenase [NAD(+)] to synthesize sn-glycerol 3-phosphate. Second, the mitochondrial outer membrane enzyme glycerol-3-phosphate acyltransferase esterifies an acyl-group to the sn-1 position of sn-glycerol 3-phosphate to form 1-acyl-sn-glycerol 3-phosphate (lysophosphatidic acid or LPA). The next three steps are localized to the endoplasmic reticulum membrane. The enzyme 1-acyl-sn-glycerol-3-phosphate acyltransferase converts LPA into phosphatidic acid (1,2-diacyl-sn-glycerol 3-phosphate) by esterifying an acyl-group to the sn-2 position of the glycerol backbone. Next, magnesium-dependent phosphatidate phosphatase catalyzes the conversion of phosphatidic acid into diacylglycerol. Last, the enzyme diacylglycerol O-acyltransferase synthesizes triacylglycerol from diacylglycerol and a fatty acyl-CoA.

Steps
1. NADH + Dihydroxyacetone phosphate + Hydrogen Ion => NAD + Glycerol 3-phosphate; catalysed by Glycerol-3-phosphate dehydrogenase [NAD(+)], cytoplasmic (GPD1)
2. Eicosanoyl-CoA + Glycerol 3-phosphate => Coenzyme A + LPA(20:0/0:0); catalysed by Glycerol-3-phosphate acyltransferase 1, mitochondrial (GPAM)
3. LPA(20:0/0:0) + Adrenoyl-CoA => Coenzyme A + PA(20:0/22:4(7Z,10Z,13Z,16Z)); catalysed by 1-acyl-sn-glycerol-3-phosphate acyltransferase alpha (AGPAT1)
4. Water + PA(20:0/22:4(7Z,10Z,13Z,16Z)) => DG(20:0/22:4(7Z,10Z,13Z,16Z)/0:0) + Phosphate; catalysed by Phosphatidate phosphatase LPIN1 (LPIN1)
5. Eicosapentaenoyl-CoA + DG(20:0/22:4(7Z,10Z,13Z,16Z)/0:0) => Coenzyme A + TG(20:0/22:4(7Z,10Z,13Z,16Z)/20:5(5Z,8Z,11Z,14Z,17Z)); catalysed by Diacylglycerol O-acyltransferase 1 (DGAT1)

Linked pathways
Glycolysis via Dihydroxyacetone phosphate

Proteins
Glycerol-3-phosphate acyltransferase 1, mitochondrial (GPAM, Q9HCL2); Glycerol-3-phosphate dehydrogenase [NAD(+)], cytoplasmic (GPD1, P21695); 1-acyl-sn-glycerol-3-phosphate acyltransferase alpha (AGPAT1, Q99943); Diacylglycerol O-acyltransferase 1 (DGAT1, O75907); Phosphatidate phosphatase LPIN1 (LPIN1, Q14693)

Metabolites
Adrenoyl-CoA; Coenzyme A; DG(20:0/22:4(7Z,10Z,13Z,16Z)/0:0); Dihydroxyacetone phosphate; Eicosanoyl-CoA; Eicosapentaenoyl-CoA; Glycerol 3-phosphate; Hydrogen Ion; LPA(20:0/0:0); NAD; NADH; PA(20:0/22:4(7Z,10Z,13Z,16Z)); Phosphate; TG(20:0/22:4(7Z,10Z,13Z,16Z)/20:5(5Z,8Z,11Z,14Z,17Z)); Water

References
PMID 18238778, PMID 21873652, PMID 16214399, PMID 8944226, PMID 24549054, PMID 7772607, PMID 14702039, PMID 17974005